One subsystem of blankName (saracardoso/Metabolic_Models), a genome-scale metabolic model of Homo sapiens: 87 reactions and 108 genes.

1. MAR07654, EC 2.7.4.21
   5-pp-inspP5 + H2O => H+ + myo-inositol-hexakisphosphate + Pi  (nucleus)
   Genes: IP6K2 or PPIP5K2 or IP6K3 or PPIP5K1 or IP6K1
   KEGG R05779; MetaNetX MNXR103044 Closed in the default model.

2. MAR08800, EC 2.7.1.151
   1D-myo-inositol-1,3,4,6-tetrakisphosphate + ATP => 1D-myo-inositol-1,3,4,5,6-pentakisphosphate + ADP + H+  (nucleus)
   Genes: IPMK
   KEGG R03478; MetaNetX MNXR100888 Closed in the default model.

3. MAR08836, EC 2.7.4.21
   1D-myo-inositol-bisdiphosphate-tetrakisphosphate + 2 H2O => 1D-myo-inositol-1,3,4,5,6-pentakisphosphate + H+ + Pi + PPi  (nucleus)
   Genes: IP6K2 or PPIP5K2 or IP6K3 or PPIP5K1 or IP6K1
   MetaNetX MNXR101556 Closed in the default model.

4. MAR00663, EC 3.1.4.11
   H2O + PI pool => 1,2-diacylglycerol-LD-PI pool + H+ + inositol-1-phosphate  (cytosol)
   Genes: PLCB4 or PLCH1 or PLCD4 or PLCL1 or PLCG1 or PLCB2 or PLCE1 or PLCZ1 or PLCH2 or PLCB3 or PLCL2 or PLCD3 or PLCB1 or PLCD1 or PLCG2 or PLCXD2
   Evidence: PMID 11509606, 7356635
   MetaNetX MNXR102851 Closed in the default model.

5. MAR04308, EC 5.5.1.4
   inositol-1-phosphate => glucose-6-phosphate  (cytosol)
   Genes: ISYNA1
   Evidence: PMID 12941308
   KEGG R00840; MetaNetX MNXR101571

6. MAR06572, EC 5.5.1.4
   glucose-6-phosphate => 1D-myo-inositol-3-phosphate  (cytosol)
   Genes: ISYNA1
   KEGG R07324; MetaNetX MNXR101575

7. MAR06571, EC 3.1.3.25
   1D-myo-inositol-3-phosphate + H2O => inositol + Pi  (cytosol)
   Genes: BPNT2 or IMPA1 or IMPA2
   KEGG R01187; MetaNetX MNXR101574

8. MAR06539, EC 1.13.99.1
   inositol + O2 => glucuronate + H+ + H2O  (cytosol)
   Genes: MIOX
   Evidence: PMID 15504367, 2226462, 6822903
   Rhea 23697, 23696; KEGG R01184; MetaNetX MNXR100839

9. MAR06540, EC 3.1.3.25
   H2O + inositol-1-phosphate => inositol + Pi  (cytosol)
   Genes: BPNT2 or IMPA1 or IMPA2
   Evidence: PMID 1319157, 2829849, 2906139, 2999094
   KEGG R01185; MetaNetX MNXR101570 Closed in the default model.

10. MAR06542, EC 2.7.1.137
   ATP + PI pool => 1-phosphatidyl-1D-myo-inositol-3-phosphate + ADP + H+  (cytosol)
   Genes: PIK3C3
   KEGG R03362 Closed in the default model.

11. MAR06543, EC 3.1.3.64
   1-phosphatidyl-1D-myo-inositol-3-phosphate + H2O => PI pool + Pi  (cytosol)
   Genes: MTMR12 or MTM1
   Evidence: PMID 7556092
   KEGG R03363; MetaNetX MNXR102704

12. MAR06546, EC 2.7.1.67
   ATP + PI pool => 1-phosphatidyl-1D-myo-inositol-4-phosphate + ADP + H+  (cytosol)
   Genes: PI4K2B or PI4KB or PI4K2A or PI4KA
   Evidence: PMID 7556092
   KEGG R03361; MetaNetX MNXR102763, MNXR102843

13. MAR06547, EC 3.1.3.-
   1-phosphatidyl-1D-myo-inositol-4-phosphate + H2O => PI pool + Pi  (cytosol)
   Genes: MTMR7 or PHPT1 or MTMR1 or MTMR2 or MTMR8 or TNS2 or NT5DC3 or FIG4 or PLPPR5 or NT5C or SGPP1 or CTDSPL2 or PTPRQ or MTMR6 or DUSP11 or PTPDC1 or PLPP7 or SGPP2 or MTMR14 or INPPL1 or PMPCA or INPP5F or NT5M or PLPP6 or SACM1L or MDP1
   Evidence: PMID 7556092
   KEGG R03361; MetaNetX MNXR102763, MNXR102843 Closed in the default model.

14. MAR06579, EC 2.7.1.68
   ATP + PI pool => 1-phosphatidyl-1D-myo-inositol-5-phosphate + ADP + H+  (cytosol)
   Genes: PIP5K1B or PIP5K1A or PIP5KL1 or PIP5K1C
   Evidence: PMID 9211928, 10231032, 11493657, 10358929

15. MAR06554, EC 2.7.1.149
   1-phosphatidyl-1D-myo-inositol-5-phosphate + ATP => ADP + H+ + phosphatidylinositol-4,5-bisphosphate  (cytosol)
   Genes: PIP4K2A or PIP4K2C or PIP4K2B
   Evidence: PMID 9356448, 7567999, 11756679, 9295334, 7567999, 11756679, 9356448, 7556092
   KEGG R05803; MetaNetX MNXR102819

16. MAR06552, EC 3.1.3.36
   H2O + phosphatidylinositol-4,5-bisphosphate => 1-phosphatidyl-1D-myo-inositol-4-phosphate + Pi  (cytosol)
   Genes: SYNJ2 or OCRL or INPP5E or SYNJ1 or INPP5B
   KEGG R04404; MetaNetX MNXR102726 Closed in the default model.

17. MAR06548, EC 2.7.1.154
   1-phosphatidyl-1D-myo-inositol-4-phosphate + ATP => 1-phosphatidyl-1D-myo-inositol-3,4-bisphosphate + ADP + H+  (cytosol)
   Genes: (PIK3C2A and PIK3C2B) or PIK3C2G or PIK3R5
   KEGG R05795; MetaNetX MNXR102762

18. MAR06549, EC 3.1.3.66
   1-phosphatidyl-1D-myo-inositol-3,4-bisphosphate + H2O => 1-phosphatidyl-1D-myo-inositol-3-phosphate + Pi  (cytosol)
   Genes: INPP4A or INPP4B
   KEGG R07299; MetaNetX MNXR102682

19. MAR06544, EC 2.7.1.150
   1-phosphatidyl-1D-myo-inositol-3-phosphate + ATP => 1-phosphatidyl-myo-inositol-3,5-bisphosphate + ADP + H+  (cytosol)
   Genes: PIKFYVE
   Evidence: PMID 9211928, 10231032, 11493657, 10358929
   KEGG R05802; MetaNetX MNXR102711 Closed in the default model.

20. MAR06545, EC 3.1.3.-
   1-phosphatidyl-myo-inositol-3,5-bisphosphate + H2O => 1-phosphatidyl-1D-myo-inositol-3-phosphate + Pi  (cytosol)
   Genes: MTMR7 or PHPT1 or MTMR1 or MTMR2 or MTMR8 or TNS2 or NT5DC3 or FIG4 or PLPPR5 or NT5C or SGPP1 or CTDSPL2 or PTPRQ or MTMR6 or DUSP11 or PTPDC1 or PLPP7 or SGPP2 or MTMR14 or INPPL1 or PMPCA or INPP5F or ASB12 or NT5M or PLPP6 or SACM1L or MDP1 Closed in the default model.

21. MAR08813, EC 2.7.1.68
   1-phosphatidyl-1D-myo-inositol-3-phosphate + ATP => 1-phosphatidyl-1D-myo-inositol-3,4-bisphosphate + ADP + H+  (cytosol)
   Genes: PIP5K1B or PIP5K1A or PIP5KL1 or PIP5K1C
   MetaNetX MNXR102706 Closed in the default model.

22. MAR06550, EC 3.1.3.67
   1-phosphatidyl-1D-myo-inositol-3,4-bisphosphate + H2O => 1-phosphatidyl-1D-myo-inositol-4-phosphate + Pi  (cytosol)
   Genes: TPTE2 or PTEN
   KEGG R06875

23. MAR06551, EC 2.7.1.68
   1-phosphatidyl-1D-myo-inositol-4-phosphate + ATP => ADP + H+ + phosphatidylinositol-4,5-bisphosphate  (cytosol)
   Genes: PIP5K1B or PIP5K1A or PIP5KL1 or PIP5K1C
   KEGG R03469; MetaNetX MNXR102789 Closed in the default model.

24. MAR06553, EC 3.1.3.78
   H2O + phosphatidylinositol-4,5-bisphosphate => 1-phosphatidyl-1D-myo-inositol-5-phosphate + Pi  (cytosol)
   Genes: PIP4P2 or PIP4P1
   KEGG R08981 Closed in the default model.

25. MAR06583, EC 3.1.3.67
   1-phosphatidyl-1D-myo-inositol-5-phosphate + H2O => PI pool + Pi  (cytosol)
   Genes: TPTE2 or PTEN
   Evidence: PMID 7556092, 9367831

26. MAR06587, EC 2.7.1.137
   1-phosphatidyl-1D-myo-inositol-5-phosphate + ATP => 1-phosphatidyl-myo-inositol-3,5-bisphosphate + ADP + H+  (cytosol)
   Genes: PIK3C3
   Evidence: PMID 9211928, 9043658, 11493657, 10358929 Closed in the default model.

27. MAR08824, EC 2.7.1.137
   1-phosphatidyl-1D-myo-inositol-5-phosphate + ATP => ADP + H+ + phosphatidylinositol-3,5-bisphosphate  (cytosol)
   Genes: PIK3C3
   MetaNetX MNXR102816 Closed in the default model.

28. MAR06591, EC 3.1.3.-
   H2O + phosphatidylinositol-3,5-bisphosphate => 1-phosphatidyl-1D-myo-inositol-5-phosphate + Pi  (cytosol)
   Genes: MTMR7 or PHPT1 or MTMR1 or MTMR2 or MTMR8 or TNS2 or NT5DC3 or FIG4 or PLPPR5 or NT5C or SGPP1 or CTDSPL2 or PTPRQ or MTMR6 or DUSP11 or PTPDC1 or PLPP7 or SGPP2 or MTMR14 or INPPL1 or PMPCA or INPP5F or NT5M or PLPP6 or SACM1L or MDP1
   Evidence: PMID 7556092
   MetaNetX MNXR102702 Closed in the default model.

29. MAR06595, EC 2.7.1.68
   ATP + phosphatidylinositol-3,5-bisphosphate => ADP + H+ + phosphatidylinositol-3,4,5-trisphosphate  (cytosol)
   Genes: PIP5K1B or PIP5K1A or PIP5KL1 or PIP5K1C
   Evidence: PMID 9211928, 10231032, 11493657, 10358929

30. MAR06556, EC 3.1.3.67
   H2O + phosphatidylinositol-3,4,5-trisphosphate => phosphatidylinositol-4,5-bisphosphate + Pi  (cytosol)
   Genes: TPTE2 or PTEN
   KEGG R04513; MetaNetX MNXR102677

31. MAR06555, EC 2.7.1.153
   ATP + phosphatidylinositol-4,5-bisphosphate => ADP + H+ + phosphatidylinositol-3,4,5-trisphosphate  (cytosol)
   Genes: (PIK3CA and PIK3R1) or PIK3CB or PIK3R2 or PIK3CG or PIK3R3 or HCST or PIK3R5 or PIK3CD or PIK3R6
   KEGG R04545; MetaNetX MNXR102715 Closed in the default model.

32. MAR06557, EC 3.1.3.-
   H2O + phosphatidylinositol-3,4,5-trisphosphate => 1-phosphatidyl-1D-myo-inositol-3,4-bisphosphate + Pi  (cytosol)
   Genes: MTMR7 or PHPT1 or MTMR1 or MTMR2 or MTMR8 or TNS2 or NT5DC3 or FIG4 or PLPPR5 or NT5C or SGPP1 or CTDSPL2 or PTPRQ or MTMR6 or DUSP11 or PTPDC1 or PLPP7 or SGPP2 or MTMR14 or INPPL1 or PMPCA or INPP5F or ASB12 or NT5M or PLPP6 or SACM1L or MDP1
   Evidence: PMID 7556092
   KEGG R09827 Closed in the default model.

33. MAR06592, EC 2.7.1.68
   1-phosphatidyl-1D-myo-inositol-3,4-bisphosphate + ATP => ADP + H+ + phosphatidylinositol-3,4,5-trisphosphate  (cytosol)
   Genes: PIP5K1B or PIP5K1A or PIP5KL1 or PIP5K1C
   Evidence: PMID 9211928, 10231032, 11493657, 10358929

34. MAR06558, EC 3.1.3.67
   H2O + phosphatidylinositol-3,4,5-trisphosphate => phosphatidylinositol-3,5-bisphosphate + Pi  (cytosol)
   Genes: TPTE2 or PTEN
   Evidence: PMID 7556092

35. MAR06559, EC 3.1.4.11
   H2O + phosphatidylinositol-4,5-bisphosphate => 1,2-diacylglycerol-LD-PI pool + D-myo-inositol-1,4,5-trisphosphate + H+  (cytosol)
   Genes: PLCB4 or PLCH1 or PLCD4 or PLCL1 or PLCG1 or PLCB2 or PLCE1 or PLCZ1 or PLCH2 or PLCB3 or PLCL2 or PLCD3 or PLCB1 or PLCD1 or PLCG2 or PLCXD2
   KEGG R03435; MetaNetX MNXR108168

36. MAR06560, EC 3.1.3.56
   D-myo-inositol-1,4,5-trisphosphate + H2O => 1D-myo-inositol-1,4-bisphosphate + Pi  (cytosol)
   Genes: INPP5A or INPP5K or INPP5J
   KEGG R03394; MetaNetX MNXR108142 Closed in the default model.

37. MAR06561, EC 3.1.3.57
   1D-myo-inositol-1,4-bisphosphate + H2O => 1D-myo-inositol-4-phosphate + Pi  (cytosol)
   Genes: INPP1
   KEGG R03393; MetaNetX MNXR108141 Closed in the default model.

38. MAR06562, EC 3.1.3.25
   1D-myo-inositol-4-phosphate + H2O => inositol + Pi  (cytosol)
   Genes: BPNT2 or IMPA1 or IMPA2
   KEGG R01186; MetaNetX MNXR101579 Closed in the default model.

39. MAR08806
   1D-myo-inositol-1,4-bisphosphate + H2O => inositol-1-phosphate + Pi  (cytosol)
   MetaNetX MNXR101567

40. MAR06563, EC 2.7.1.127
   ATP + D-myo-inositol-1,4,5-trisphosphate => 1D-myo-inositol-1,3,4,5-tetrakisphosphate + ADP + H+  (cytosol)
   Genes: ITPKC or ITPKA or ITPKB
   KEGG R03433; MetaNetX MNXR108166

41. MAR06564, EC 3.1.3.62
   1D-myo-inositol-1,3,4,5-tetrakisphosphate + H2O => D-myo-inositol-1,4,5-trisphosphate + Pi  (cytosol)
   Genes: MINPP1
   KEGG R03434; MetaNetX MNXR108167

42. MAR06573, EC 2.7.1.151
   ATP + D-myo-inositol-1,4,5-trisphosphate => 1D-myo-inositol-1,4,5,6-tetrakisphosphate + ADP + H+  (cytosol)
   Genes: IPMK
   KEGG R05800; MetaNetX MNXR109847 Closed in the default model.

43. MAR06574, EC 2.7.1.151
   1D-myo-inositol-1,4,5,6-tetrakisphosphate + ATP => 1D-myo-inositol-1,3,4,5,6-pentakisphosphate + ADP + H+  (cytosol)
   Genes: IPMK
   KEGG R05801; MetaNetX MNXR109848 Closed in the default model.

44. MAR06576, EC 2.7.1.158
   1D-myo-inositol-1,3,4,5,6-pentakisphosphate + ATP => ADP + H+ + myo-inositol-hexakisphosphate  (cytosol)
   Genes: IPPK
   KEGG R05202; MetaNetX MNXR109392

45. MAR07652, EC 2.7.4.21
   ATP + myo-inositol-hexakisphosphate => 5-pp-inspP5 + ADP  (cytosol)
   Genes: IP6K2 or PPIP5K2 or IP6K3 or PPIP5K1 or IP6K1
   KEGG R09087; MetaNetX MNXR101584

46. MAR07655, EC 3.6.1.52
   5-pp-inspP5 + H2O => H+ + myo-inositol-hexakisphosphate + Pi  (cytosol)
   Genes: NUDT10 or NUDT4 or NUDT11 or NUDT3
   KEGG R05779; MetaNetX MNXR103044 Closed in the default model.

47. MAR07656, EC 2.7.4.24
   5-pp-inspP5 + ATP => 1D-myo-inositol-bisdiphosphate-tetrakisphosphate + ADP  (cytosol)
   Genes: PPIP5K2 or PPIP5K1
   KEGG R08964; MetaNetX MNXR112453

48. MAR08835, EC 2.7.4.21
   1D-myo-inositol-bisdiphosphate-tetrakisphosphate + 2 H2O => 1D-myo-inositol-1,3,4,5,6-pentakisphosphate + H+ + Pi + PPi  (cytosol)
   Genes: IP6K2 or PPIP5K2 or IP6K3 or PPIP5K1 or IP6K1
   MetaNetX MNXR101556

49. MAR10067
   1D-myo-inositol-1,3,4,5,6-pentakisphosphate + H2O => 1D-myo-inositol-1,4,5,6-tetrakisphosphate + Pi  (cytosol)
   Genes: IPMK

50. MAR10068
   1D-myo-inositol-1,4,5,6-tetrakisphosphate + H2O => D-myo-inositol-1,4,5-trisphosphate + Pi  (cytosol)

51. MAR06565, EC 3.1.3.56, 3.1.3.86
   1D-myo-inositol-1,3,4,5-tetrakisphosphate + H2O => 1D-myo-inositol-1,3,4-trisphosphate + Pi  (cytosol)
   Genes: INPP5A or INPP5K or INPP5D or INPP5J
   KEGG R03430; MetaNetX MNXR108164

52. MAR06566, EC 2.7.1.159
   1D-myo-inositol-1,3,4-trisphosphate + ATP => 1D-myo-inositol-1,3,4,5-tetrakisphosphate + ADP + H+  (cytosol)
   Genes: ITPK1
   KEGG R03428; MetaNetX MNXR108162

53. MAR06567, EC 2.7.1.159
   1D-myo-inositol-1,3,4-trisphosphate + ATP => 1D-myo-inositol-1,3,4,6-tetrakisphosphate + ADP + H+  (cytosol)
   Genes: ITPK1
   KEGG R03429; MetaNetX MNXR108163

54. MAR06568, EC 2.7.1.140
   1D-myo-inositol-1,3,4,6-tetrakisphosphate + ATP => 1D-myo-inositol-1,3,4,5,6-pentakisphosphate + ADP + H+  (cytosol)
   Genes: IPMK
   KEGG R03478; MetaNetX MNXR108200

55. MAR06569, EC 3.1.3.57
   1D-myo-inositol-1,3,4-trisphosphate + H2O => 1D-myo-inositol-3,4-bisphosphate + Pi  (cytosol)
   Genes: INPP1
   KEGG R03427; MetaNetX MNXR108161

56. MAR06570, EC 3.1.3.66
   1D-myo-inositol-3,4-bisphosphate + H2O => 1D-myo-inositol-3-phosphate + Pi  (cytosol)
   Genes: INPP4A or INPP4B
   KEGG R04372; MetaNetX MNXR108849

57. MAR08801
   1D-myo-inositol-1,3,4-trisphosphate + H2O => inositol-1,3-bisphosphate + Pi  (cytosol)
   MetaNetX MNXR101560

58. MAR08802
   H2O + inositol-1,3-bisphosphate => inositol-1-phosphate + Pi  (cytosol)
   Genes: MTM1
   KEGG R03330; MetaNetX MNXR101563

59. MAR08822, EC 3.1.4.11
   1-phosphatidyl-1D-myo-inositol-4-phosphate + H2O => 1,2-diacylglycerol-LD-PI pool + 1D-myo-inositol-1,4-bisphosphate + H+  (cytosol)
   Genes: PLCB4 or PLCH1 or PLCD4 or PLCL1 or PLCG1 or PLCB2 or PLCE1 or PLCZ1 or PLCH2 or PLCB3 or PLCL2 or PLCD3 or PLCB1 or PLCD1 or PLCG2 or PLCXD2
   MetaNetX MNXR102790 Closed in the default model.

60. MAR08815, EC 2.7.1.68
   1-phosphatidyl-1D-myo-inositol-3-phosphate + ATP => ADP + H+ + phosphatidylinositol-3,5-bisphosphate  (cytosol)
   Genes: PIP5K1B or PIP5K1A or PIP5KL1 or PIP5K1C
   MetaNetX MNXR102709 Closed in the default model.

61. MAR06580, EC 2.7.1.68
   ATP + PI pool => 1-phosphatidyl-1D-myo-inositol-5-phosphate + ADP + H+  (Golgi apparatus)
   Genes: PIP5K1B or PIP5K1A or PIP5KL1 or PIP5K1C
   Evidence: PMID 9211928, 10231032, 11493657, 10358929
   MetaNetX MNXR102845

62. MAR06584, EC 3.1.3.67
   1-phosphatidyl-1D-myo-inositol-5-phosphate + H2O => PI pool + Pi  (Golgi apparatus)
   Genes: TPTE2 or PTEN
   Evidence: PMID 7556092, 9367831

63. MAR06581, EC 2.7.1.68
   ATP + PI pool => 1-phosphatidyl-1D-myo-inositol-5-phosphate + ADP + H+  (endoplasmic reticulum)
   Genes: PIP5K1B or PIP5K1A or PIP5KL1 or PIP5K1C
   Evidence: PMID 9211928, 10231032, 11493657, 10358929
   MetaNetX MNXR102845

64. MAR06585, EC 3.1.3.67
   1-phosphatidyl-1D-myo-inositol-5-phosphate + H2O => PI pool + Pi  (endoplasmic reticulum)
   Genes: TPTE2 or PTEN
   Evidence: PMID 7556092, 9367831
   MetaNetX MNXR103512

65. MAR08799, EC 2.7.1.151
   1D-myo-inositol-1,3,4,5-tetrakisphosphate + ATP => 1D-myo-inositol-1,3,4,5,6-pentakisphosphate + ADP + H+  (nucleus)
   Genes: IPMK
   MetaNetX MNXR101558 Closed in the default model.

66. MAR08803, EC 2.7.1.151
   1D-myo-inositol-1,4,5,6-tetrakisphosphate + ATP => 1D-myo-inositol-1,3,4,5,6-pentakisphosphate + ADP + H+  (nucleus)
   Genes: IPMK
   KEGG R05801; MetaNetX MNXR95817 Closed in the default model.

67. MAR08804, EC 2.7.1.151
   ATP + D-myo-inositol-1,4,5-trisphosphate => 1D-myo-inositol-1,4,5,6-tetrakisphosphate + ADP + H+  (nucleus)
   Genes: IPMK
   KEGG R05800; MetaNetX MNXR95818 Closed in the default model.

68. MAR08805, EC 2.7.1.151
   ATP + D-myo-inositol-1,4,5-trisphosphate => 1D-myo-inositol-1,3,4,5-tetrakisphosphate + ADP + H+  (nucleus)
   Genes: IPMK
   KEGG R03433; MetaNetX MNXR101564 Closed in the default model.

69. MAR08807, EC 3.1.3.67
   H2O + phosphatidylinositol-3,4,5-trisphosphate => phosphatidylinositol-4,5-bisphosphate + Pi  (nucleus)
   Genes: PTEN
   KEGG R04513; MetaNetX MNXR102661

70. MAR08816
   ATP + phosphatidylinositol-4,5-bisphosphate => ADP + H+ + phosphatidylinositol-3,4,5-trisphosphate  (nucleus)
   Genes: PIK3CB or PIK3CG or PIK3CA or PIK3CD
   KEGG R04545; MetaNetX MNXR102714

71. MAR08808
   H2O + phosphatidylinositol-3,4,5-trisphosphate => 1-phosphatidyl-1D-myo-inositol-3,4-bisphosphate + Pi  (nucleus)
   Genes: INPPL1 or INPP5D
   KEGG R09827; MetaNetX MNXR102678

72. MAR08809
   1-phosphatidyl-1D-myo-inositol-3,4-bisphosphate + H2O => 1-phosphatidyl-1D-myo-inositol-4-phosphate + Pi  (nucleus)
   Genes: MTM1
   KEGG R06875; MetaNetX MNXR102681

73. MAR08819
   1-phosphatidyl-1D-myo-inositol-4-phosphate + ATP => 1-phosphatidyl-1D-myo-inositol-3,4-bisphosphate + ADP + H+  (nucleus)
   Genes: (PIK3C2A and PIK3C2B) or PIK3C2G
   KEGG R05795; MetaNetX MNXR102746

74. MAR08810
   1-phosphatidyl-1D-myo-inositol-3,4-bisphosphate + H2O => 1-phosphatidyl-1D-myo-inositol-3-phosphate + Pi  (nucleus)
   Genes: INPP4A or INPP4B
   KEGG R07299; MetaNetX MNXR102683

75. MAR08812
   1-phosphatidyl-1D-myo-inositol-3-phosphate + H2O => PI pool + Pi  (nucleus)
   Genes: MTM1
   KEGG R03363; MetaNetX MNXR102704

76. MAR08829
   ATP + PI pool => 1-phosphatidyl-1D-myo-inositol-3-phosphate + ADP + H+  (nucleus)
   Genes: PIK3C3
   KEGG R03362; MetaNetX MNXR102823 Closed in the default model.

77. MAR08814
   1-phosphatidyl-1D-myo-inositol-3-phosphate + ATP => 1-phosphatidyl-1D-myo-inositol-3,4-bisphosphate + ADP + H+  (nucleus)
   Genes: PIP5K1B or PIP5K1A or PIP5KL1 or PIP5K1C
   MetaNetX MNXR102706 Closed in the default model.

78. MAR08811
   1-phosphatidyl-1D-myo-inositol-3,4-bisphosphate + ATP => ADP + H+ + phosphatidylinositol-3,4,5-trisphosphate  (nucleus)
   Genes: PIP5K1B or PIP5K1A or PIP5KL1 or PIP5K1C
   MetaNetX MNXR102684 Closed in the default model.

79. MAR08830
   ATP + PI pool => 1-phosphatidyl-1D-myo-inositol-4-phosphate + ADP + H+  (nucleus)
   Genes: PI4K2B or PI4KB or PI4K2A or PI4KA
   KEGG R03361; MetaNetX MNXR102825

80. MAR08820
   1-phosphatidyl-1D-myo-inositol-4-phosphate + H2O => PI pool + Pi  (nucleus)
   KEGG R03361; MetaNetX MNXR102763 Closed in the default model.

81. MAR08831
   ATP + PI pool => 1-phosphatidyl-1D-myo-inositol-5-phosphate + ADP + H+  (nucleus)
   Genes: PIP5K1B or PIP5K1A or PIP5KL1 or PIP5K1C
   MetaNetX MNXR102844

82. MAR08826
   1-phosphatidyl-1D-myo-inositol-5-phosphate + ATP => ADP + H+ + phosphatidylinositol-4,5-bisphosphate  (nucleus)
   Genes: PIP4K2A or PIP4K2C or PIP4K2B
   KEGG R05803; MetaNetX MNXR102818

83. MAR08817
   H2O + phosphatidylinositol-4,5-bisphosphate => 1-phosphatidyl-1D-myo-inositol-4-phosphate + Pi  (nucleus)
   Genes: SYNJ2 or OCRL or INPP5E or SYNJ1 or INPP5B
   KEGG R04404; MetaNetX MNXR102718 Closed in the default model.

84. MAR08821
   1-phosphatidyl-1D-myo-inositol-4-phosphate + ATP => ADP + H+ + phosphatidylinositol-4,5-bisphosphate  (nucleus)
   Genes: PIP5K1B or PIP5K1A or PIP5KL1 or PIP5K1C
   KEGG R03469; MetaNetX MNXR102765 Closed in the default model.

85. MAR08818, EC 3.1.4.11
   H2O + phosphatidylinositol-4,5-bisphosphate => D-myo-inositol-1,4,5-trisphosphate + H+ + 1,2-diacylglycerol-LD-PI pool  (nucleus)
   Genes: PLCB4 or PLCD4 or PLCG1 or PLCB2 or PLCE1 or PLCZ1 or PLCB3 or PLCD3 or PLCB1 or PLCD1 or PLCG2
   KEGG R03435; MetaNetX MNXR102727 Closed in the default model.

86. MAR08823, EC 3.1.4.11
   1-phosphatidyl-1D-myo-inositol-4-phosphate + H2O => 1D-myo-inositol-1,4-bisphosphate + H+ + 1,2-diacylglycerol-LD-PI pool  (nucleus)
   Genes: PLCB1
   MetaNetX MNXR102790

87. MAR08833, EC 3.1.4.11
   H2O + PI pool => H+ + inositol-1-phosphate + 1,2-diacylglycerol-LD-PI pool  (nucleus)
   Genes: PLCB1
   MetaNetX MNXR102851

Subsystem: Inositol phosphate metabolism